Vitamin A metabolism in Bacillus cereus BAG2O 1
Subsystem of AGORA2 Bacillus cereus BAG2O 1, a genome-scale metabolic model of Bacillus cereus BAG2O 1, version 2.01. It holds 4 reactions and 9 genes.

1. Retinol Dehydrogenase (All-Trans), EC 1.1.1.1, 1.1.1.105
   NAD+ + All-trans-Retinol ⇌ H+ + NADH + All-trans-Retinal  (cytosol)
   Genes: WP_016082760.1 or ICO_RS12490 or WP_016081417.1 or ICO_RS10455 or ICO_RS20980 or ICO_RS29940

2. Retinol Isomerase (11-Cis), EC 5.2.1.7
   All-trans-Retinol ⇌ 11-cis-retinol  (cytosol)
   Genes: WP_016079761.1

3. Long-Chain-Alcohol O-Fatty-Acyltransferase, EC 2.3.1.75, 2.3.1.76, 2.3.1.135
   Palmitoyl-CoA (n-C16:0CoA) + 11-cis-retinol ⇌ 11-Cis-Retinyl-Palmitate + CoA  (cytosol)
   Genes: ICO_RS25925 or WP_000067215.1

4. Acyl-CoA:retinol O-acyltransferase
   Acyl coenzyme A + All-trans-Retinol ⇌ Retinyl Ester + CoA + H+  (cytosol)
   Genes: ICO_RS25925 or WP_000067215.1

Genes: ICO_RS25925, WP_000067215.1, WP_016082760.1, ICO_RS12490, WP_016081417.1, ICO_RS10455, ICO_RS20980, ICO_RS29940, WP_016079761.1